1196166.3 (emmamglass/PATHGENN): Purine metabolism
Organism: Listeria monocytogenes serotype 1/2a str. 10-0813
74 reactions and 89 genes.
The model file names no subsystems; reactions are grouped by the subsystem or pathway that their identifiers have in BiGG, VMH, KEGG or MetaCyc, so a group may be only a fragment of its pathway.
The model names genes by KEGG entries, such as lmt:LMRG_01032. These are probably homologs, not this organism's own genes.

reaction | equation | compartment | EC | gene rule | PMID
rxn33365_c: Xmp:Pyrophosphate Phosphoribosyltransferase | PRPP + XAN -> PPi + XMP + H+ | cytosol | 2.4.2.22, 2.4.2.8 | lmt:LMRG_01032 or lmt:LMRG_02641 or esg:EsVE80_15250 | -
rxn33762_c: Xanthosine 5'-Phosphate Phosphohydrolase | H2O + XMP -> Xanthosine + Phosphate | cytosol | 3.1.3.5 | pbut:DTO10_09525 or lmod:LMON_0129 or bih:BIP78_1623 or pdh:B9T62_01610 | -
rxn27944_c: IMP dehydrogenase | H2O + NAD + IMP <-> NADH + H+ + XMP | cytosol | 1.1.1.205 | halp:DOS48_04445 or lmt:LMRG_02381 or lmo:lmo2758 or mif:Metin_1180 | -
rxn27919_c: Gmp Synthetase | ATP + NH3 + XMP -> PPi + AMP + 3 H+ + GMP | cytosol | 6.3.4.1, 6.3.5.2 | lpp:lpp2859 or lmt:LMRG_00558 | -
rxn30908_c: 5'-AMP nucleotidase | H2O + GMP <-> Guanosine + Phosphate | cytosol | 3.1.3.5 | pbut:DTO10_09525 or lmod:LMON_0129 or bih:BIP78_1623 or pdh:B9T62_01610 | -
rxn32176_c: Guanylate Kinase | ATP + H+ + GMP <-> ADP + GDP | cytosol | 2.7.4.8 | lmt:LMRG_00974 | -
rxn38134_c: GMP synthase | H2O + ATP + L-Glutamine + XMP -> PPi + AMP + L-Glutamate + 3 H+ + GMP | cytosol | 6.3.5.2 | lpp:lpp2859 or lmt:LMRG_00558 | -
rxn32386_c: Diphosphate 5-Phospho-Alpha-D-Ribosyltransferase | Guanine + PRPP -> GMP + PPi + H+ | cytosol | 2.4.2.22, 2.4.2.7, 2.4.2.8 | lmt:LMRG_01032 or lmt:LMRG_02641 or syf:Synpcc7942_2454 or lmo:lmo1524 or esg:EsVE80_15250 | -
rxn35429_c: Adenylate Cyclase, Nucleus | ATP -> cAMP + PPi + H+ | cytosol | 4.6.1.1 | aba:Acid345_2395 or mlg:CWB41_11695 or mmic:RN08_1798 or teh:GKE56_07695 or arp:NIES39_E02730 or puv:PUV_17270 or bof:FQV39_14950 or apm:HIMB5_00008340 or ter:Tery_3412 or lfs:HFV01_24045 or lbo:LBWT_16550 or cap:CLDAP_05270 | -
rxn35432_c: Adenosine 3',5'-Phosphate 5'-Nucleotidohydrolase, Nucleus | H2O + cAMP -> AMP + H+ | cytosol | 3.1.4.17, 3.1.4.53 | nic:DSQ20_08145 or fsy:FsymDg_3445 or halg:HUG10_17610 or ccoh:SAMEA4530647_0482 | -
rxn35443_c: Guanylate Cyclase, Nucleus | GTP -> cGMP + PPi + H+ | cytosol | 4.6.1.1, 4.6.1.2 | aba:Acid345_2395 or mlg:CWB41_11695 or mmic:RN08_1798 or teh:GKE56_07695 or arp:NIES39_E02730 or puv:PUV_17270 or bof:FQV39_14950 or apm:HIMB5_00008340 or ter:Tery_3412 or lfs:HFV01_24045 or lbo:LBWT_16550 or cap:CLDAP_05270 | -
rxn33490_c: Sulfate Adenylyltransferase | APS + PPi -> Sulfate + ATP | cytosol | 2.7.7.4 | dvn:HQ394_03370 or nio:NITINOP_1277 or rpe:RPE_1761 or bsk:BCA52141_I1379 or pmob:HG718_01310 or fer:FNB15_04195 | -
rxn27688_c: Adenylylsulfate Kinase | ATP + APS <-> 3-phosphoadenylylsulfate + ADP + H+ | cytosol | 2.7.1.25 | dvn:HQ394_03370 or nio:NITINOP_1277 or rpe:RPE_1761 or bsk:BCA52141_I1379 or pmob:HG718_01310 or fer:FNB15_04195 | -
rxn05115_c: 5-carboxyamino-1-(5-phospho-D-ribosyl)imidazole carboxymutase | 5'-Phosphoribosyl-4-carboxy-5-aminoimidazole -> H+ + 5-phosphoribosyl-5-carboxyaminoimidazole | cytosol | 5.4.99.18 | lmo:lmo1775 | -
rxn35437_c: Bis(5'-Adenosyl)-Triphosphatase | ApppA + H2O -> ADP + AMP + H+ | cytosol | 3.6.1.29 | kdi:Krodi_0287 | -
rxn38233_c: 3.6.4.9-RXN | H2O + ATP -> ADP + Phosphate + H+ | cytosol | 3.6.1.15, 3.6.1.3, 3.6.1.5 | saf:SULAZ_1426 or mmet:MCMEM_1083 or crn:CAR_c19150 or gps:C427_1952 or aft:BBF96_01750 or cmq:B840_02390 or lmo:lmo1853 or aaxa:NCTC10138_00241 | -
rxn28560_c: Adp-Ribose Pyrophosphatase | ADPribose + H2O -> AMP + 2 H+ + ribose-5-phosphate | cytosol | 3.6.1.-, 3.6.1.13, 3.6.1.21 | lmo:lmo1965 or masy:DPH57_01655 | -
rxn31973_c: 5'-Nucleotidase | H2O + AMP -> Adenosine + Phosphate | cytosol | 3.1.3.5 | pbut:DTO10_09525 or lmod:LMON_0129 or bih:BIP78_1623 or pdh:B9T62_01610 | -
rxn30188_c: Purine Nucleoside Phosphorylase | Phosphate + Adenosine <-> Adenine + Ribose 1-phosphate | cytosol | 2.4.2.1 | lmt:LMRG_01003 or lmo:lmo1953 | -
rxn38024_c: ADENPRIBOSYLTRAN-RXN | PRPP + Adenine -> PPi + AMP + H+ | cytosol | 2.4.2.7, 2.4.2.8 | syf:Synpcc7942_2454 or lmo:lmo1524 | -
rxn01859_c: Deoxyadenosine:orthophosphate ribosyltransferase | Adenine + deoxyribose-1-phosphate -> Phosphate + Deoxyadenosine | cytosol | 2.4.2.1 | lmt:LMRG_01003 or lmo:lmo1953 | -
rxn01508_c: ATP:deoxyadenosine 5'-phosphotransferase | ATP + Deoxyadenosine <-> ADP + H+ + dAMP | cytosol | 2.7.1.76 | ldl:LBU_1779 | -
rxn33474_c: 2'-Deoxyadenosine 5'-monophosphate phosphohydrolase | dAMP + H2O -> Deoxyadenosine + Phosphate | cytosol | 3.1.3.5 | pbut:DTO10_09525 or lmod:LMON_0129 or bih:BIP78_1623 or pdh:B9T62_01610 or prq:CYG50_02685 | -
rxn32473_c: Atp:Damp Phosphotransferase | ATP + H+ + dAMP <-> ADP + dADP | cytosol | 2.7.4.11, 2.7.4.3 | lmo:lmo2611 | -
rxn30428_c: 2'-Deoxyadenosine 5'-diphosphate:oxidized-thioredoxin | ADP + trdrd <-> dADP + H2O + trdox | cytosol | 1.17.4.1 | naa:Nps_03390 or lmo:lmo2155 or lmo:lmo2154 | -
rxn35439_c: dATP:pyruvate 2-O-phosphotransferase | Phosphoenolpyruvate + H+ + dADP <-> dATP + Pyruvate | cytosol | 2.7.1.40 | lmo:lmo1570 | -
rxn35442_c: GTP:pyruvate 2-O-phosphotransferase | GDP + Phosphoenolpyruvate + H+ <-> Pyruvate + GTP | cytosol | 2.7.1.40 | lmo:lmo1570 | -
rxn35430_c: dATP:pyruvate O2-phosphotransferase | Phosphoenolpyruvate + H+ + dGDP <-> dGTP + Pyruvate | cytosol | 2.7.1.40 | lmo:lmo1570 | -
rxn01352_c: dGTP triphosphohydrolase | H2O + dGTP <-> Deoxyguanosine + H+ + Triphosphate | cytosol | 3.1.5.1 | lmo:lmo2657 | -
rxn32974_c: 2'-Deoxyguanosine 5'-triphosphate diphosphohydrolase | H2O + dGTP -> PPi + 2 H+ + dGMP | cytosol | 3.6.1.-, 3.6.1.19 | gct:GC56T3_0826 or lmt:LMRG_00685 or ntr:B0W44_04475 | -
rxn32378_c: 2'-Deoxyguanosine 5'-monophosphate phosphohydrolase | dGMP + H2O -> Deoxyguanosine + Phosphate | cytosol | 3.1.3.5 | pbut:DTO10_09525 or lmod:LMON_0129 or bih:BIP78_1623 or pdh:B9T62_01610 or prq:CYG50_02685 | -
rxn32939_c: Dgmp Phosphotransferase | ATP + H+ + dGMP <-> ADP + dGDP | cytosol | 2.7.4.12, 2.7.4.8 | lmt:LMRG_00974 | -
rxn30429_c: 2'-Deoxyguanosine 5'-diphosphate:oxidized-thioredoxin | GDP + trdrd <-> dGDP + H2O + trdox | cytosol | 1.17.4.1 | naa:Nps_03390 or lmo:lmo2155 or lmo:lmo2154 | -
rxn33383_c: Dgdp Phosphotransferase | ATP + dGDP <-> ADP + dGTP | cytosol | 2.7.4.6 | lmt:LMRG_01076 | -
rxn31847_c: Dadp Phosphotransferase | ATP + dADP <-> ADP + dATP | cytosol | 2.7.4.6 | lmt:LMRG_01076 | -
rxn00926_c: Adenine aminohydrolase | H2O + H+ + Adenine <-> NH3 + HYXN | cytosol | 3.5.4.2 | lmoc:LMOSLCC5850_1804 | -
rxn32969_c: Hypoxanthine Phosphoribosyltransferase | HYXN + PRPP -> PPi + H+ + IMP | cytosol | 2.4.2.8 | lmt:LMRG_02641 | -
rxn30907_c: 5'-AMP nucleotidase | H2O + IMP <-> Inosine + Phosphate | cytosol | 3.1.3.5, 3.1.3.99 | pbut:DTO10_09525 or lmod:LMON_0129 or bih:BIP78_1623 or pdh:B9T62_01610 | -
rxn27686_c: ADENYLOSUCCINATE-SYNTHASE-RXN | GTP + L-Aspartate + IMP -> Phosphate + GDP + 2 H+ + Adenylosuccinate | cytosol | 6.3.4.4 | lmt:LMRG_02485 | -
rxn27708_c: 6-N-(1,2-dicarboxyethyl)AMP AMP-lyase | Adenylosuccinate <-> AMP + Fumarate | cytosol | 4.3.2.2 | lmt:LMRG_02498 | -
rxn35698_c: 6-N-(1,2-Dicarboxyethyl)Amp Amp-Lyase | SAICAR <-> Fumarate + AICAR | cytosol | 4.3.2.2 | lmt:LMRG_02498 | -
rxn27692_c: 10-Formyltetrahydrofolate:5'-phosphoribosyl-5-amino-4- | 10-Formyltetrahydrofolate + AICAR <-> FAICAR + Tetrahydrofolate | cytosol | 2.1.2.3 | lmt:LMRG_02506 | -
rxn32750_c: Phosphoribosylglycinamide Formyltransferase | 10-Formyltetrahydrofolate + GAR <-> H+ + Tetrahydrofolate + N-Formyl-GAR | cytosol | 2.1.2.2 | lmt:LMRG_02505 | -
rxn32174_c: Phosphoribosylformylglycinamidine Synthase | N-Formyl-GAR + H2O + ATP + L-Glutamine -> ADP + Phosphate + L-Glutamate + H+ + 5'-Phosphoribosylformylglycinamidine | cytosol | 6.3.5.3 | tnr:Thena_1233 or taci:TDSAC_1210 or hco:LOKO_01542 | -
rxn32851_c: Phosphoribosylformylglycinamidine Cyclo-Ligase | 5'-Phosphoribosylformylglycinamidine + ATP <-> ADP + Phosphate + H+ + AIR | cytosol | 6.3.3.1 | ruk:A4V00_16220 or lmt:LMRG_02504 or clt:CM240_2724 | -
rxn05114_c: 5-Amino-1-(5-Phospho-D-Ribosyl)Imidazole:Carbon-Dioxide Ligase (Adp-Forming) | H2CO3 + AIR + ATP -> 5-phosphoribosyl-5-carboxyaminoimidazole + ADP + Phosphate + 2 H+ | cytosol | 6.3.4.18 | lmo:lmo1774 | -
rxn30710_c: IMP 1,2-hydrolase (decyclizing) | FAICAR -> IMP + H2O | cytosol | 2.1.2.3, 3.5.4.10 | lmt:LMRG_02506 | -
rxn01358_c: Inosine:Phosphate Alpha-D-Ribosyltransferase | HYXN + Ribose 1-phosphate -> Phosphate + Inosine | cytosol | 2.4.2.1, 2.4.2.15 | lmt:LMRG_01003 or lmo:lmo1953 | -
rxn01985_c: Deoxyinosine:orthophosphate ribosyltransferase | HYXN + deoxyribose-1-phosphate -> Deoxyinosine + Phosphate | cytosol | 2.4.2.1, 2.4.2.4 | lmt:LMRG_01003 or lmo:lmo1953 | -
rxn33382_c: Xanthosine:Orthophosphate Ribosyltransferase | XAN + Ribose 1-phosphate -> Phosphate + Xanthosine | cytosol | 2.4.2.-, 2.4.2.1 | lmt:LMRG_01003 or lmo:lmo1953 | -
rxn30189_c: Purine Nucleoside Phosphorylase | Guanine + Ribose 1-phosphate -> Phosphate + Guanosine | cytosol | 2.4.2.1, 2.4.2.15 | lmt:LMRG_01003 or lmo:lmo1953 | -
rxn35431_c: APS:ATP adenylyltransferase | ATP + APS -> AppppA + Sulfate + H+ | cytosol | 2.7.7.53 | mmal:CKJ54_13250 | -
rxn35438_c: Bis(5'-Nucleosyl)-Tetraphosphatase (Symmetrical) | H2O + AppppA <-> 2 ADP | cytosol | 3.6.1.41 | asw:CVS48_18750 | -
rxn35428_c: ADP:ATP adenylyltransferase | ATP + ADP -> Phosphate + H+ + AppppA | cytosol | 2.7.7.53 | mmal:CKJ54_13250 | -
rxn33193_c: Gtp Diphosphokinase | ATP + GTP <-> Guanosine 5'-triphosphate,3'-diphosphate + AMP + 2 H+ | cytosol | 2.7.6.5 | lmo:lmo0967 or lmo:lmo1523 or lmt:LMRG_02795 | -
rxn33412_c: Guanosine-5'-Triphosphate,3'-Diphosphate Pyrophosphatase | H2O + Guanosine 5'-triphosphate,3'-diphosphate -> Phosphate + H+ + Guanosine 3',5'-bis(diphosphate) | cytosol | 3.6.1.11, 3.6.1.40 | tav:G4V39_10830 | -
rxn33062_c: Guanosine-3',5'-bis(diphosphate) 3'-pyrophosphohydrolase | Guanosine 3',5'-bis(diphosphate) + H2O -> GDP + PPi | cytosol | 3.1.7.2 | bmd:BMD_2402 or lmo:lmo1523 | -
rxn03039_c: 1-(5'-Phosphoribosyl)-5-Amino-4-Imidazolecarboxamide:Pyrophosphate Phosphoribosyltransferase | 5-Amino-4-imidazolecarboxyamide + PRPP -> AICAR + PPi + H+ | cytosol | 2.4.2.7 | syf:Synpcc7942_2454 or lmo:lmo1524 | -
rxn27685_c: Adenylokinase | ATP + AMP + H+ <-> 2 ADP | cytosol | 2.7.4.3 | lmo:lmo2611 | -
rxn01446_c: Deoxyguanosine:orthophosphate ribosyltransferase | Guanine + deoxyribose-1-phosphate -> Phosphate + Deoxyguanosine | cytosol | 2.4.2.1, 2.4.2.4 | lmt:LMRG_01003 or lmo:lmo1953 | -
rxn37546_c: Phosphoribosylaminoimidazole-Succinocarboxamide Synthetase | ATP + L-Aspartate + 5'-Phosphoribosyl-4-carboxy-5-aminoimidazole -> ADP + Phosphate + 2 H+ + SAICAR | cytosol | 6.3.2.6 | lmt:LMRG_02499 | -
rxn28100_c: Glutamine Ribosylpyrophosphate 5-Phosphate Amidotransferase | H2O + L-Glutamine + PRPP -> PPi + L-Glutamate + H+ + 5-Phosphoribosylamine | cytosol | 2.4.2.14 | lmn:LM5578_1968 | -
rxn27916_c: Phosphoribosylglycinamide Synthetase | 5-Phosphoribosylamine + ATP + Glycine -> ADP + Phosphate + H+ + GAR | cytosol | 6.3.4.13 | lmt:LMRG_02507 | -
rxn37674_c: ATP:carbamate phosphotransferase | ADP + 2 H+ + Carbamoylphosphate -> ATP + CO2 + NH3 | cytosol | 2.7.2.2 | lmo:lmo0039 | -
rxn01962_c: XTP pyrophosphohydrolase | XTP + H2O -> PPi + 2 H+ + XMP | cytosol | 3.6.1.-, 3.6.1.19, 3.6.1.66 | gct:GC56T3_0826 or lmt:LMRG_00685 or ntr:B0W44_04475 | -
rxn33568_c: GTP diphosphohydrolase (diphosphate-forming) | H2O + GTP -> PPi + 2 H+ + GMP | cytosol | 3.6.1.19, 3.6.1.8 | gct:GC56T3_0826 or lmt:LMRG_00685 or ntr:B0W44_04475 | -
rxn16356_c: Urate,Nadh:Oxygen Oxidoreductase (5-Hydroxyisourate Forming) | Urate + NADH + O2 + H+ -> 5-Hydroxyisourate + H2O + NAD | cytosol | 1.14.13.113 | kgy:EHF36_08190 | -
rxn33359_c: Allantoate deiminase | Allantoate + H2O + 2 H+ <-> Ureidoglycine + CO2 + NH3 | cytosol | 3.5.3.9 | lmt:LMRG_00219 | -
rxn33573_c: ATP:IDP phosphotransferase | ATP + IDP <-> ADP + ITP | cytosol | 2.7.4.6 | lmt:LMRG_01076 | -
rxn32148_c: Inosine 5'-triphosphate pyrophosphohydrolase | H2O + ITP -> PPi + 2 H+ + IMP | cytosol | 3.6.1.-, 3.6.1.19, 3.6.1.8 | gct:GC56T3_0826 or lmt:LMRG_00685 or ntr:B0W44_04475 | -
rxn14393_c: ATP:ADP phosphatransferase | -> | several | - | lmt:LMRG_01076 | - Closed in the default model.
rxn33024_c: Gdp Phosphotransferase | ATP + GDP <-> ADP + GTP | cytosol | 2.7.4.6 | lmt:LMRG_01076 | -
rxn02517_c: Atp:Didp Phosphotransferase | dIDP + ATP <-> dITP + ADP | cytosol | 2.7.4.6 | lmt:LMRG_01076 | -
rxn02518_c: 2'-Deoxyinosine-5'-triphosphate pyrophosphohydrolase | dITP + H2O -> dIMP + PPi + 2 H+ | cytosol | 3.6.1.-, 3.6.1.19 | gct:GC56T3_0826 or lmt:LMRG_00685 or ntr:B0W44_04475 | -